One subsystem of Bilophila wadsworthia 3_1_6 (Venkateshwaran-32/microbiome_butyrate_production_research-), a genome-scale metabolic model of Bilophila wadsworthia 3_1_6: 23 reactions and 38 genes.

1. trans-4-Hydroxy-L-proline 2-epimerase, EC 5.1.1.8
   trans-4-hydroxy-L-proline <-> cis-4-Hydroxy-D-proline  (cytoplasm)
   Genes: 563192.3.peg.166

2. cis-4-Hydroxy-D-proline:oxygen oxidoreductase (deaminating), EC 1.4.3.3
   cis-4-Hydroxy-D-proline + O2 -> 1-Pyrroline-4-hydroxy-2-carboxylate + Hydrogen peroxide + proton  (cytoplasm)
   Genes: 563192.3.peg.1993

3. Trans-aconitate methyltransferase, EC 2.1.1.144
   trans-Aconitate + S-Adenosyl-L-methionine -> E-3-carboxy-2-pentenedioate 6-methyl ester + S-Adenosyl-L-homocysteine  (cytoplasm)
   Genes: 563192.3.peg.3214

4. acetylornithine transaminase, EC 2.6.1.11
   N(2)-acetyl-L-ornithine + 2-Oxoglutarate <-> 2-acetamido-5-oxopentanoate + L-glutamate(1-)  (cytoplasm)
   Genes: 563192.3.peg.920

5. glutamate 5-kinase, EC 2.7.2.11
   ATP + L-glutamate(1-) -> ADP + L-Glutamate 5-phosphate  (cytoplasm)
   Genes: 563192.3.peg.3971

6. Glutamate-5-semialdehyde dehydrogenase, reversible, EC 1.2.1.41
   L-Glutamate 5-phosphate + proton + Nicotinamide adenine dinucleotide phosphate - reduced <-> L-Glutamate 5-semialdehyde + Nicotinamide adenine dinucleotide phosphate + hydrogenphosphate  (cytoplasm)
   Genes: 563192.3.peg.2172

7. ornithine transacetylase, EC 2.3.1.35
   N(2)-acetyl-L-ornithine + L-glutamate(1-) <-> N-acetyl-L-glutamate(2-) + Ornithine  (cytoplasm)
   Genes: 563192.3.peg.2436 or 563192.3.peg.3231

8. acetylglutamate kinase, EC 2.7.2.8
   N-acetyl-L-glutamate(2-) + ATP -> N-acetyl-L-gamma-glutamyl phosphate(3-) + ADP  (cytoplasm)
   Genes: 563192.3.peg.687

9. ornithine cyclodeaminase, EC 4.3.1.12
   Ornithine -> Ammonium + L-proline  (cytoplasm)
   Genes: 563192.3.peg.1930

10. L-ProlineNADP+ 5-oxidoreductase, EC 1.5.1.2
   Nicotinamide adenine dinucleotide phosphate + L-proline <-> 1-Pyrroline-5-carboxylate + 2 proton + Nicotinamide adenine dinucleotide phosphate - reduced  (cytoplasm)
   Genes: 563192.3.peg.2422

11. L-ProlineNAD+ 5-Oxidoreductase, EC 1.5.1.2, 1.5.99.8
   Nicotinamide adenine dinucleotide + L-proline -> 1-Pyrroline-5-carboxylate + 2 proton + Nicotinamide adenine dinucleotide - reduced  (cytoplasm)
   Genes: 563192.3.peg.2422
   KEGG R01248

12. Proline Dehydrogenase, EC 1.5.-.-, 1.5.99.8
   Flavin adenine dinucleotide oxidized + L-proline -> 1-Pyrroline-5-carboxylate + Flavin adenine dinucleotide reduced + proton  (cytoplasm)
   Genes: 563192.3.peg.383
   KEGG R10507

13. arginine decarboxylase, EC 4.1.1.19
   L-argininium(1+) + proton -> agmatinium(2+) + carbon dioxide  (cytoplasm)
   Genes: 563192.3.peg.1421 and 563192.3.peg.2506

14. agmatinase, EC 3.5.3.11
   agmatinium(2+) + Water -> Putrescine + Urea  (cytoplasm)
   Genes: 563192.3.peg.174 or 563192.3.peg.3516

15. urease, EC 3.5.1.5
   Water + 2 proton + Urea -> carbon dioxide + 2 Ammonium  (cytoplasm)
   Genes: 563192.3.peg.1785 and 563192.3.peg.1786 and 563192.3.peg.1787 and 563192.3.peg.1789 and 563192.3.peg.1790 and 563192.3.peg.1791 and 563192.3.peg.1792

16. Carbamate kinase
   ATP + carbon dioxide + Ammonium -> ADP + Carbamoyl phosphate + 2 proton  (cytoplasm)
   Genes: 563192.3.peg.1401 or 563192.3.peg.3230 or 563192.3.peg.3325

17. N-acetylornithine carbamoyltransferase, EC 2.1.3.9
   N(2)-acetyl-L-ornithine + Carbamoyl phosphate -> N-Acetyl-L-citrulline + hydrogenphosphate  (cytoplasm)
   Genes: 563192.3.peg.3229 or 563192.3.peg.3948

18. L-Erythro-4-Hydroxyglutamate:2-Oxoglutarate Aminotransferase, EC 2.6.1.1
   2-Oxoglutarate + erythro-4-hydroxy-L-glutamate(1-) -> 4-hydroxy-2-oxoglutarate(2-) + L-glutamate(1-)  (cytoplasm)
   Genes: 563192.3.peg.1157 or 563192.3.peg.1255 or 563192.3.peg.2013 or 563192.3.peg.2343 or 563192.3.peg.3662 or 563192.3.peg.4053 or 563192.3.peg.522

19. 5-Methylthioadenosine Phosphorylase, EC 2.4.2.28
   5-Methylthioadenosine + hydrogenphosphate -> 5-Methylthio-5-deoxy-D-ribose 1-phosphate + Adenine  (cytoplasm)
   Genes: 563192.3.peg.1627
   KEGG R01402

20. 5-Methylthioribose-1-Phosphate Isomerase, EC 5.3.1.23
   5-Methylthio-5-deoxy-D-ribose 1-phosphate <-> 5-Methylthio-5-deoxy-D-ribulose 1-phosphate  (cytoplasm)
   Genes: 563192.3.peg.1629
   KEGG R04420

21. Proline dehydrogenase (trans-4-Hydroxy-L-proline), EC 1.5.99.8
   trans-4-hydroxy-L-proline + Flavin adenine dinucleotide oxidized <-> L-1-Pyrroline-3-hydroxy-5-carboxylate + Flavin adenine dinucleotide reduced + proton  (cytoplasm)
   Genes: 563192.3.peg.383

22. Spermidine acetyltransferase, EC 2.3.1.57
   Acetyl-CoA + Spermidine -> N(1)-acetylspermidinium(2+) + Coenzyme A + proton  (cytoplasm)
   Genes: 563192.3.peg.3107

23. Spermidine acetyltransferase (N8), EC 2.3.1.57, 2.6.1.29
   Acetyl-CoA + Spermidine -> Coenzyme A + proton + N(8)-acetylspermidinium(2+)  (cytoplasm)
   Genes: 563192.3.peg.3107

Subsystem: Arginine and proline metabolism